Pathway: Fatty acid metabolism - Clostridioides difficile 630
KEGG pathway cdf01212
Organism: Clostridioides difficile 630 (Prokaryotes > Bacteria > Clostridia > Clostridioides)
Genes are placed on KEGG's reference pathway by orthology. The organism may not use every step.
Class: Pathway map

## Fatty acid biosynthesis, elongation (module M00083, complete in this genome)
(1) Acetyl-[acyl-carrier protein] + Malonyl-[acyl-carrier protein] => Acetoacetyl-[acp]. Acetyl-[acyl-carrier protein] + Malonyl-[acyl-carrier protein] <=> Acetoacetyl-[acp] + CO2 + Acyl-carrier protein (R04355, EC 2.3.1.179). Catalysed by 3-oxoacyl-[acyl-carrier-protein] synthase II: fabF (CD630_11840).
(2) Acetoacetyl-[acp] => (3R)-3-Hydroxybutanoyl-[acyl-carrier protein]. (3R)-3-Hydroxybutanoyl-[acyl-carrier protein] + NADP+ <=> Acetoacetyl-[acp] + NADPH + H+ (R04533, EC 1.1.1.100). Catalysed by 3-oxoacyl-[acyl-carrier protein] reductase: fabG (CD630_11820), fabG (CD630_25770).
(3) (3R)-3-Hydroxybutanoyl-[acyl-carrier protein] => But-2-enoyl-[acyl-carrier protein]. (3R)-3-Hydroxybutanoyl-[acyl-carrier protein] <=> But-2-enoyl-[acyl-carrier protein] + H2O (R04428, EC 4.2.1.59). Catalysed by 3-hydroxyacyl-[acyl-carrier-protein] dehydratase: fabZ (CD630_01280).
(4) But-2-enoyl-[acyl-carrier protein] => Butyryl-[acp]. Butyryl-[acp] + NAD+ <=> But-2-enoyl-[acyl-carrier protein] + NADH + H+ (R04429, EC 1.3.1.9). Catalysed by enoyl-[acyl-carrier protein] reductase II: fabK (CD630_11800).
(5) Butyryl-[acp] + Malonyl-[acyl-carrier protein] => 3-Oxohexanoyl-[acp]. Butyryl-[acp] + Malonyl-[acyl-carrier protein] <=> 3-Oxohexanoyl-[acp] + CO2 + Acyl-carrier protein (R04952, EC 2.3.1.179). Catalysed by 3-oxoacyl-[acyl-carrier-protein] synthase II: fabF.
(6) 3-Oxohexanoyl-[acp] => (3R)-3-Hydroxyhexanoyl-[acyl-carrier protein]. (3R)-3-Hydroxyhexanoyl-[acyl-carrier protein] + NADP+ <=> 3-Oxohexanoyl-[acp] + NADPH + H+ (R04953, EC 1.1.1.100). Catalysed by 3-oxoacyl-[acyl-carrier protein] reductase: fabG.
(7) (3R)-3-Hydroxyhexanoyl-[acyl-carrier protein] => trans-Hex-2-enoyl-[acp]. (3R)-3-Hydroxyhexanoyl-[acyl-carrier protein] <=> trans-Hex-2-enoyl-[acp] + H2O (R04954, EC 4.2.1.59). Catalysed by 3-hydroxyacyl-[acyl-carrier-protein] dehydratase: fabZ.
(8) trans-Hex-2-enoyl-[acp] => Hexanoyl-[acp]. Hexanoyl-[acp] + NAD+ <=> trans-Hex-2-enoyl-[acp] + NADH + H+ (R04955, EC 1.3.1.9). Catalysed by enoyl-[acyl-carrier protein] reductase II: fabK.
(9) Hexanoyl-[acp] + Malonyl-[acyl-carrier protein] => 3-Oxooctanoyl-[acp]. Hexanoyl-[acp] + Malonyl-[acyl-carrier protein] <=> 3-Oxooctanoyl-[acp] + CO2 + Acyl-carrier protein (R04957, EC 2.3.1.179). Catalysed by 3-oxoacyl-[acyl-carrier-protein] synthase II: fabF.
(10) 3-Oxooctanoyl-[acp] => (3R)-3-Hydroxyoctanoyl-[acyl-carrier protein]. (3R)-3-Hydroxyoctanoyl-[acyl-carrier protein] + NADP+ <=> 3-Oxooctanoyl-[acp] + NADPH + H+ (R04536, EC 1.1.1.100). Catalysed by 3-oxoacyl-[acyl-carrier protein] reductase: fabG.
(11) (3R)-3-Hydroxyoctanoyl-[acyl-carrier protein] => trans-Oct-2-enoyl-[acp]. (3R)-3-Hydroxyoctanoyl-[acyl-carrier protein] <=> trans-Oct-2-enoyl-[acp] + H2O (R04537, EC 4.2.1.59). Catalysed by 3-hydroxyacyl-[acyl-carrier-protein] dehydratase: fabZ.
(12) trans-Oct-2-enoyl-[acp] => Octanoyl-[acp]. Octanoyl-[acp] + NAD+ <=> trans-Oct-2-enoyl-[acp] + NADH + H+ (R04958, EC 1.3.1.9). Catalysed by enoyl-[acyl-carrier protein] reductase II: fabK.
(13) Octanoyl-[acp] + Malonyl-[acyl-carrier protein] => 3-Oxodecanoyl-[acp]. Octanoyl-[acp] + Malonyl-[acyl-carrier protein] <=> 3-Oxodecanoyl-[acp] + CO2 + Acyl-carrier protein (R04960, EC 2.3.1.179). Catalysed by 3-oxoacyl-[acyl-carrier-protein] synthase II: fabF.
(14) 3-Oxodecanoyl-[acp] => (3R)-3-Hydroxydecanoyl-[acyl-carrier protein]. (3R)-3-Hydroxydecanoyl-[acyl-carrier protein] + NADP+ <=> 3-Oxodecanoyl-[acp] + NADPH (R04534, EC 1.1.1.100). Catalysed by 3-oxoacyl-[acyl-carrier protein] reductase: fabG.
(15) (3R)-3-Hydroxydecanoyl-[acyl-carrier protein] => trans-Dec-2-enoyl-[acp]. (3R)-3-Hydroxydecanoyl-[acyl-carrier protein] <=> trans-Dec-2-enoyl-[acp] + H2O (R04535, EC 4.2.1.59). Catalysed by 3-hydroxyacyl-[acyl-carrier-protein] dehydratase: fabZ.
(16) trans-Dec-2-enoyl-[acp] => Decanoyl-[acp]. Decanoyl-[acp] + NAD+ <=> trans-Dec-2-enoyl-[acp] + NADH + H+ (R04961, EC 1.3.1.9). Catalysed by enoyl-[acyl-carrier protein] reductase II: fabK.
(17) Decanoyl-[acp] + Malonyl-[acyl-carrier protein] => 3-Oxododecanoyl-[acp]. Decanoyl-[acp] + Malonyl-[acyl-carrier protein] <=> 3-Oxododecanoyl-[acp] + CO2 + Acyl-carrier protein (R04963, EC 2.3.1.179). Catalysed by 3-oxoacyl-[acyl-carrier-protein] synthase II: fabF.
(18) 3-Oxododecanoyl-[acp] => (3R)-3-Hydroxydodecanoyl-[acyl-carrier protein]. (3R)-3-Hydroxydodecanoyl-[acyl-carrier protein] + NADP+ <=> 3-Oxododecanoyl-[acp] + NADPH + H+ (R04964, EC 1.1.1.100). Catalysed by 3-oxoacyl-[acyl-carrier protein] reductase: fabG.
(19) (3R)-3-Hydroxydodecanoyl-[acyl-carrier protein] => trans-Dodec-2-enoyl-[acp]. (3R)-3-Hydroxydodecanoyl-[acyl-carrier protein] <=> trans-Dodec-2-enoyl-[acp] + H2O (R04965, EC 4.2.1.59). Catalysed by 3-hydroxyacyl-[acyl-carrier-protein] dehydratase: fabZ.
(20) trans-Dodec-2-enoyl-[acp] => Dodecanoyl-[acyl-carrier protein]. Dodecanoyl-[acyl-carrier protein] + NAD+ <=> trans-Dodec-2-enoyl-[acp] + NADH + H+ (R04724, EC 1.3.1.9). Catalysed by enoyl-[acyl-carrier protein] reductase II: fabK.
(21) Dodecanoyl-[acyl-carrier protein] + Malonyl-[acyl-carrier protein] => 3-Oxotetradecanoyl-[acp]. Dodecanoyl-[acyl-carrier protein] + Malonyl-[acyl-carrier protein] <=> 3-Oxotetradecanoyl-[acp] + CO2 + Acyl-carrier protein (R04726, EC 2.3.1.179). Catalysed by 3-oxoacyl-[acyl-carrier-protein] synthase II: fabF.
(22) 3-Oxotetradecanoyl-[acp] => (3R)-3-Hydroxytetradecanoyl-[acyl-carrier protein]. (3R)-3-Hydroxytetradecanoyl-[acyl-carrier protein] + NADP+ <=> 3-Oxotetradecanoyl-[acp] + NADPH + H+ (R04566, EC 1.1.1.100). Catalysed by 3-oxoacyl-[acyl-carrier protein] reductase: fabG.
(23) (3R)-3-Hydroxytetradecanoyl-[acyl-carrier protein] => trans-Tetradec-2-enoyl-[acp]. (3R)-3-Hydroxytetradecanoyl-[acyl-carrier protein] <=> trans-Tetradec-2-enoyl-[acp] + H2O (R04568, EC 4.2.1.59). Catalysed by 3-hydroxyacyl-[acyl-carrier-protein] dehydratase: fabZ.
(24) trans-Tetradec-2-enoyl-[acp] => Tetradecanoyl-[acp]. Tetradecanoyl-[acp] + NAD+ <=> trans-Tetradec-2-enoyl-[acp] + NADH + H+ (R04966, EC 1.3.1.9). Catalysed by enoyl-[acyl-carrier protein] reductase II: fabK.
(25) Tetradecanoyl-[acp] + Malonyl-[acyl-carrier protein] => 3-Oxohexadecanoyl-[acp]. Tetradecanoyl-[acp] + Malonyl-[acyl-carrier protein] <=> 3-Oxohexadecanoyl-[acp] + CO2 + Acyl-carrier protein (R04968, EC 2.3.1.179). Catalysed by 3-oxoacyl-[acyl-carrier-protein] synthase II: fabF.
(26) 3-Oxohexadecanoyl-[acp] => (3R)-3-Hydroxypalmitoyl-[acyl-carrier protein]. (3R)-3-Hydroxypalmitoyl-[acyl-carrier protein] + NADP+ <=> 3-Oxohexadecanoyl-[acp] + NADPH + H+ (R04543, EC 1.1.1.100). Catalysed by 3-oxoacyl-[acyl-carrier protein] reductase: fabG.
(27) (3R)-3-Hydroxypalmitoyl-[acyl-carrier protein] => trans-Hexadec-2-enoyl-[acp]. (3R)-3-Hydroxypalmitoyl-[acyl-carrier protein] <=> trans-Hexadec-2-enoyl-[acp] + H2O (R04544, EC 4.2.1.59). Catalysed by 3-hydroxyacyl-[acyl-carrier-protein] dehydratase: fabZ.
(28) trans-Hexadec-2-enoyl-[acp] => Hexadecanoyl-[acp]. Hexadecanoyl-[acp] + NAD+ <=> trans-Hexadec-2-enoyl-[acp] + NADH + H+ (R04969, EC 1.3.1.9). Catalysed by enoyl-[acyl-carrier protein] reductase II: fabK.

## Fatty acid biosynthesis, initiation (module M00082, complete in this genome)
(1) Acetyl-CoA => Malonyl-CoA. ATP + Acetyl-CoA + HCO3- <=> ADP + Orthophosphate + Malonyl-CoA (R00742, EC 6.4.1.2). Catalysed by acetyl-CoA carboxylase, biotin carboxylase subunit: accC (CD630_19380); acetyl-CoA carboxylase carboxyl transferase subunit alpha: accA (CD630_19360); acetyl-CoA carboxylase carboxyl transferase subunit beta: accD (CD630_19370); acetyl-CoA carboxylase biotin carboxyl carrier protein: accB (CD630_19390).
(2) Malonyl-CoA => Malonyl-[acyl-carrier protein]. Malonyl-CoA + Acyl-carrier protein <=> CoA + Malonyl-[acyl-carrier protein] (R01626, EC 2.3.1.39). Catalysed by [acyl-carrier-protein] S-malonyltransferase: fabD (CD630_11810).
(3) From the substrate of step 1: Acetyl-CoA => Acetyl-[acyl-carrier protein]. Reaction R01624. No gene is listed for this step.
(4) Acetyl-[acyl-carrier protein] + Malonyl-[acyl-carrier protein] => Acetoacetyl-[acp]. Reaction R04355 (fabF), as in step 1 of module M00083.
Alternative to steps 3-4: Acetyl-CoA + Malonyl-[acyl-carrier protein] => Acetoacetyl-[acp]. Acetyl-CoA + Malonyl-[acyl-carrier protein] <=> Acetoacetyl-[acp] + CoA + CO2 (R10707, EC 2.3.1.180). Catalysed by 3-oxoacyl-[acyl-carrier-protein] synthase III: fabH (CD630_11790).

## Further reactions
Hexanoyl-CoA => trans-Hex-2-enoyl-CoA. Hexanoyl-CoA + FAD <=> trans-Hex-2-enoyl-CoA + FADH2 (R04751, EC 1.3.8.1). Catalysed by butyryl-CoA dehydrogenase: bcd2 (CD630_10540).
3-Oxohexanoyl-CoA <=> Butanoyl-CoA + Acetyl-CoA. Acetyl-CoA + Butanoyl-CoA <=> CoA + 3-Oxohexanoyl-CoA (R01177, EC 2.3.1.9). Catalysed by acetyl-CoA C-acetyltransferase: thlA1 (CD630_10590), thlA2 (CD630_26760), CD630_29700.
Butanoyl-CoA <=> Crotonoyl-CoA. Butanoyl-CoA + FAD <=> FADH2 + Crotonoyl-CoA (R01175, EC 1.3.8.1). Catalysed by butyryl-CoA dehydrogenase: bcd2.
Acetoacetyl-CoA <=> Acetyl-CoA. 2 Acetyl-CoA <=> CoA + Acetoacetyl-CoA (R00238, EC 2.3.1.9). Catalysed by acetyl-CoA C-acetyltransferase: thlA1, thlA2, CD630_29700.
Hexadecanoyl-[acp] => 3-Oxostearoyl-[acp]. Hexadecanoyl-[acp] + Malonyl-[acyl-carrier protein] <=> 3-Oxostearoyl-[acp] + Acyl-carrier protein + CO2 (R07762, EC 2.3.1.179). Catalysed by 3-oxoacyl-[acyl-carrier-protein] synthase II: fabF.
3-Oxostearoyl-[acp] => (3R)-3-Hydroxyoctadecanoyl-[acyl-carrier protein]. 3-Oxostearoyl-[acp] + NADPH + H+ <=> (3R)-3-Hydroxyoctadecanoyl-[acyl-carrier protein] + NADP+ (R07763, EC 1.1.1.100). Catalysed by 3-oxoacyl-[acyl-carrier protein] reductase: fabG.
(3R)-3-Hydroxyoctadecanoyl-[acyl-carrier protein] => (2E)-Octadecenoyl-[acp]. (3R)-3-Hydroxyoctadecanoyl-[acyl-carrier protein] <=> (2E)-Octadecenoyl-[acp] + H2O (R07764, EC 2.3.1.-, 4.2.1.-). Catalysed by 3-hydroxyacyl-[acyl-carrier-protein] dehydratase: fabZ.
(2E)-Octadecenoyl-[acp] => Octadecanoyl-[acyl-carrier protein]. (2E)-Octadecenoyl-[acp] + NADH + H+ <=> Octadecanoyl-[acyl-carrier protein] + NAD+ (R07765, EC 1.3.1.9). Catalysed by enoyl-[acyl-carrier protein] reductase II: fabK.

## Modules complete in this genome
Fatty acid biosynthesis, initiation (M00082)
Fatty acid biosynthesis, elongation (M00083)

## Related pathways
Citrate cycle (TCA cycle)
